Pathway: C5-Branched dibasic acid metabolism - Mycobacterium avium subsp. paratuberculosis E1
KEGG pathway mavi00660
Organism: Mycobacterium avium subsp. paratuberculosis E1 (Prokaryotes > Bacteria > Actinomycetota > Mycobacterium)
The steps and any description are KEGG's general ones. This genome's genes are matched to them by orthology.
Class: Metabolism > Carbohydrate metabolism

Isoleucine biosynthesis, pyruvate => 2-oxobutanoate (module M00535, partly present):
Step 1: Pyruvate => (R)-2-Methylmalate. Reaction R07399. No gene is listed for this step.
Step 2: (R)-2-Methylmalate <=> 2-Methylmaleate. (R)-2-Methylmalate <=> 2-Methylmaleate + H2O (R03896, EC 4.2.1.35). Catalysed by 3-isopropylmalate/(R)-2-methylmalate dehydratase large subunit: RC58_03795, RC58_07820; 3-isopropylmalate/(R)-2-methylmalate dehydratase small subunit: RC58_03800, RC58_07815.
Step 3: 2-Methylmaleate <=> D-erythro-3-Methylmalate. 2-Methylmaleate + H2O <=> D-erythro-3-Methylmalate (R03898, EC 4.2.1.35). Catalysed by 3-isopropylmalate/(R)-2-methylmalate dehydratase large subunit: RC58_03795, RC58_07820; 3-isopropylmalate/(R)-2-methylmalate dehydratase small subunit: RC58_03800, RC58_07815.
Step 4: D-erythro-3-Methylmalate <=> 2-Oxobutanoate. 2-Oxobutanoate + CO2 + NADH + H+ <=> D-erythro-3-Methylmalate + NAD+ (R00994, EC 1.1.1.85). Catalysed by 3-isopropylmalate dehydrogenase: RC58_03755.

Further reactions:
  Pyruvate => (S)-2-Acetolactate. (S)-2-Acetolactate + CO2 <=> 2 Pyruvate (R00226, EC 2.2.1.6). Catalysed by acetolactate synthase I/II/III large subunit: RC58_00460, RC58_01245, RC58_03725, RC58_03935, RC58_09770, RC58_21525; acetolactate synthase I/III small subunit: RC58_03730.
  Itaconate <=> Itaconyl-CoA. ATP + Itaconate + CoA <=> ADP + Orthophosphate + Itaconyl-CoA (R02404, EC 6.2.1.5). Catalysed by succinyl-CoA synthetase alpha subunit: RC58_14710; succinyl-CoA synthetase beta subunit: RC58_14715.
